bin20.mdl (vicru93/Community-scale-metabolic-modelling-in-AD): Folate biosynthesis
Organism: an organism or community that the file does not name
4 reactions and 6 genes.
The model file names no subsystems; reactions are grouped by the subsystem or pathway that their identifiers have in BiGG, VMH, KEGG or MetaCyc, so a group may be only a fragment of its pathway.

reaction | equation | compartment | EC | gene rule | PMID
rxn03174_c0: 2-Amino-4-hydroxy-6-(erythro-1,2,3-trihydroxypropyl) dihydropteridine triphosphate hydrolase | 2,5-Diamino-6-(5'-triphosphoryl-3',4'-trihydroxy-2'-oxopentyl)- amino-4-oxopyrimidine → H2O + 7,8-Dihydroneopterin 3'-triphosphate | cytosol | 3.5.4.16 | bin20_SPAdes_re-assembly_contigs.fa_assembly.RAST.CDS.2880 | -
rxn03167_c0: 2-Amino-4-hydroxy-6-(erythro-1,2,3-trihydroxypropyl) dihydropteridine triphosphate phosphohydrolase (alkaline optimum) | 3 H2O + 7,8-Dihydroneopterin 3'-triphosphate → 3 Phosphate + 3 H+ + Dihydroneopterin | cytosol | 3.1.3.1 | bin20_SPAdes_re-assembly_contigs.fa_assembly.RAST.CDS.1015 and bin20_SPAdes_re-assembly_contigs.fa_assembly.RAST.CDS.757 and bin20_SPAdes_re-assembly_contigs.fa_assembly.RAST.CDS.1015_mRNA and bin20_SPAdes_re-assembly_contigs.fa_assembly.RAST.CDS.757_mRNA | -
rxn01603_c0: 7,8-dihydropteroate:L-glutamate ligase (ADP-forming) | ATP + L-Glutamate + Dihydropteroate → ADP + Phosphate + H+ + Dihydrofolate | cytosol | 6.3.2.12, 6.3.2.17 | bin20_SPAdes_re-assembly_contigs.fa_assembly.RAST.CDS.2538 | -
rxn00689_c0: Tetrahydrofolate:L-glutamate gamma-ligase (ADP-forming) | ATP + L-Glutamate + Tetrahydrofolate → ADP + Phosphate + H+ + THF-L-glutamate | cytosol | 6.3.2.17 | bin20_SPAdes_re-assembly_contigs.fa_assembly.RAST.CDS.2538 | -